One subsystem of Path2Models BMID000000140672, a genome-scale metabolic model of Truepera radiovictrix (strain DSM 17093 / CIP 108686 / LMG 22925 / RQ-24): 25 reactions and 34 genes.
The model assigns no subsystems; reactions are grouped by the KEGG pathway of their KEGG reaction, so a group may be only a fragment of its pathway. Arrows are two-way because the pipeline did not curate directions.

1. oxalosuccinate carboxy-lyase (2-oxoglutarate-forming), EC 1.1.1.41, 1.1.1.42, 4.1.1.-
   H(+) + oxalatosuccinate(3-) <=> CO(2) + 2-oxoglutarate  (intracellular)
   Genes: Trad_1633 or MetaCyc_GH4M_1659_MONOMER
   KEGG R00268

2. R00621, EC 1.2.4.2
   2 H(+) + 2-oxoglutarate + Thiamine diphosphate <=> CO(2) + 3-Carboxy-1-hydroxypropyl-ThPP  (intracellular)
   Genes: Trad_0897 or Trad_0898 or Trad_0899 or Trad_2118
   KEGG R00621

3. R03316, EC 1.2.4.2
   [Dihydrolipoyllysine-residue succinyltransferase] S-succinyldihydrolipoyllysine + Thiamine diphosphate <=> 3-Carboxy-1-hydroxypropyl-ThPP + Enzyme N6-(lipoyl)lysine  (intracellular)
   Genes: Trad_0897 or Trad_0898 or Trad_0899 or Trad_2118
   KEGG R03316

4. R03270, EC 1.2.4.1
   H(+) + [Dihydrolipoyllysine-residue acetyltransferase] S-acetyldihydrolipoyllysine + Thiamine diphosphate <=> 2-Hydroxyethyl-ThPP + Enzyme N6-(lipoyl)lysine  (intracellular)
   Genes: Trad_0210 or Trad_0211 or Trad_2187 or Trad_0748 or Trad_0899 or Trad_2118 or Trad_2188
   KEGG R03270

5. pyruvate:thiamin diphosphate acetaldehydetransferase (decarboxylating), EC 1.2.4.1, 2.2.1.6, 4.1.1.1
   H(+) + H(+) + pyruvate + Thiamine diphosphate <=> CO(2) + 2-Hydroxyethyl-ThPP  (intracellular)
   Genes: Trad_0210 or Trad_0211 or Trad_2187 or Trad_0204 or Trad_0205 or Trad_0748 or Trad_0899 or Trad_2118 or Trad_2188 or MetaCyc_GH4M_219_MONOMER or MetaCyc_GH4M_2222_MONOMER
   KEGG R00014

6. ATP:oxaloacetate carboxy-lyase (transphosphorylating;phosphoenolpyruvate-forming), EC 4.1.1.49
   CO(2) + ADP + phosphoenolpyruvate <=> ATP + oxaloacetate  (intracellular)
   Genes: Trad_1360 or Trad_2384 or MetaCyc_GH4M_1383_MONOMER
   KEGG R00341

7. acetyl-CoA:oxaloacetate C-acetyltransferase (thioester-hydrolysing), EC 2.3.3.1, 2.3.3.3, 4.1.3.7
   H2O + acetyl-CoA(4-) + oxaloacetate <=> H(+) + CoA + citrate  (intracellular)
   Genes: Trad_0742 or MetaCyc_GH4M_759_MONOMER
   KEGG R00351

8. citrate hydro-lyase (cis-aconitate-forming), EC 4.2.1.3, 4.2.1.4
   H2O + cis-aconitate(3-) <=> citrate  (intracellular)
   Genes: Trad_0147 or MetaCyc_GH4M_155_MONOMER
   KEGG R01325

9. acetyl-CoA:oxaloacetate C-acetyltransferase [(pro-S)-carboxymethyl-forming, ADP-phosphorylating], EC 2.3.3.8, 4.1.3.6
   CoA + citrate + ATP <=> acetyl-CoA(4-) + oxaloacetate + ADP + phosphate  (intracellular)
   Genes: Trad_0742
   KEGG R00352

10. acetyl-CoA:enzyme N6-(dihydrolipoyl)lysine S-acetyltransferase, EC 2.3.1.12
   dihydrolipoylprotein + acetyl-CoA(4-) <=> CoA + [Dihydrolipoyllysine-residue acetyltransferase] S-acetyldihydrolipoyllysine  (intracellular)
   Genes: Trad_0748 or Trad_2188 or Trad_0210 or Trad_0211 or Trad_0899 or Trad_2118 or Trad_2187
   KEGG R02569

11. pyruvate:ferredoxin 2-oxidoreductase (CoA-acetylating), EC 1.2.7.-, 1.2.7.1
   H(+) + CO(2) + reduced ferredoxin + acetyl-CoA(4-) <=> CoA + oxidized ferredoxin + pyruvate  (intracellular)
   Genes: Trad_0210 or Trad_0211 or Trad_0748 or Trad_0899 or Trad_2118 or Trad_2187 or Trad_2188
   KEGG R01196

12. 2-oxoglutarate:ferredoxin oxidoreductase (decarboxylating), EC 1.2.7.3
   2 H(+) + CO(2) + 2 reduced ferredoxin + succinyl-CoA(5-) <=> CoA + 2 oxidized ferredoxin + 2-oxoglutarate  (intracellular)
   Genes: Trad_0897 or Trad_0898 or Trad_0899 or Trad_2118
   KEGG R01197

13. Isocitrate:NAD+ oxidoreductase (decarboxylating), EC 1.1.1.286, 1.1.1.41
   NAD(+) + isocitrate(3-) <=> NADH(2-) + CO(2) + 2-oxoglutarate  (intracellular)
   Genes: Trad_1633
   KEGG R00709

14. GTP:oxaloacetate carboxy-lyase (adding GTP;phosphoenolpyruvate-forming), EC 4.1.1.32
   H(+) + oxaloacetate + GTP <=> CO(2) + GDP(2-) + phosphoenolpyruvate  (intracellular)
   Genes: Trad_1360 or Trad_2384
   KEGG R00431

15. ITP:oxaloacetate carboxy-lyase (adding ITP; phosphoenolpyruvate-forming), EC 4.1.1.32, 4.1.1.49
   H(+) + CO(2) + phosphoenolpyruvate + IDP <=> ITP(3-) + oxaloacetate  (intracellular)
   Genes: Trad_1360 or Trad_2384
   KEGG R00726

16. Succinate:CoA ligase (IDP-forming), EC 6.2.1.4
   H(+) + phosphate + IDP + succinyl-CoA(5-) <=> CoA + succinate(2-) + ITP(3-)  (intracellular)
   Genes: Trad_1258 or Trad_1259
   KEGG R00727

17. Succinate:CoA ligase (ADP-forming), EC 6.2.1.4, 6.2.1.5
   ADP + phosphate + succinyl-CoA(5-) <=> CoA + succinate(2-) + ATP  (intracellular)
   Genes: Trad_1258 or Trad_1259
   KEGG R00405

18. Succinate:CoA ligase (GDP-forming), EC 6.2.1.4
   H(+) + CoA + succinate(2-) + GTP <=> GDP(2-) + phosphate + succinyl-CoA(5-)  (intracellular)
   Genes: Trad_1258 or Trad_1259
   KEGG R00432

19. succinyl-CoA:enzyme N6-(dihydrolipoyl)lysine S-succinyltransferase, EC 2.3.1.61
   dihydrolipoylprotein + succinyl-CoA(5-) <=> CoA + [Dihydrolipoyllysine-residue succinyltransferase] S-succinyldihydrolipoyllysine  (intracellular)
   Genes: Trad_0898 or Trad_0897 or Trad_0899 or Trad_2118
   KEGG R02570

20. Succinate:ubiquinone oxidoreductase, EC 1.3.5.1
   succinate(2-) + Ubiquinone <=> Ubiquinol + fumarate(2-)  (intracellular)
   Genes: Trad_0355 or Trad_0356 or Trad_0357 or Trad_0358
   KEGG R02164

21. (S)-malate hydro-lyase (fumarate-forming), EC 4.2.1.2
   H2O + fumarate(2-) <=> (S)-malate  (intracellular)
   Genes: Trad_1860 or MetaCyc_GH4M_1886_MONOMER
   KEGG R01082

22. (S)-malate:NAD+ oxidoreductase, EC 1.1.1.299, 1.1.1.37, 1.1.1.38
   H(+) + NADH(2-) + oxaloacetate <=> NAD(+) + (S)-malate  (intracellular)
   Genes: Trad_2990 or MetaCyc_GH4M_3043_MONOMER
   KEGG R00342

23. enzyme N6-(dihydrolipoyl)lysine:NAD+ oxidoreductase, EC 1.8.1.4
   H(+) + NADH(2-) + Enzyme N6-(lipoyl)lysine <=> dihydrolipoylprotein + NAD(+)  (intracellular)
   Genes: Trad_0899 or Trad_2118 or Trad_0897 or Trad_0898 or Trad_0746 or Trad_0747 or Trad_0210 or Trad_0211 or Trad_0748 or Trad_2187 or Trad_2188
   KEGG R07618

24. Isocitrate:NADP+ oxidoreductase, EC 1.1.1.42
   H(+) + oxalatosuccinate(3-) + NADPH <=> NADP(+) + isocitrate(3-)  (intracellular)
   Genes: Trad_1633
   KEGG R01899

25. isocitrate hydro-lyase (cis-aconitate-forming), EC 4.2.1.3
   H2O + cis-aconitate(3-) <=> isocitrate(3-)  (intracellular)
   Genes: Trad_0147
   KEGG R01900

Genes: Trad_0210, Trad_0211, Trad_2187, Trad_0204, Trad_0205, Trad_0748, Trad_0899, Trad_2118, Trad_2188, MetaCyc_GH4M_219_MONOMER, MetaCyc_GH4M_2222_MONOMER, Trad_0897, Trad_0898, Trad_0746, Trad_0747, Trad_1360, Trad_2384, MetaCyc_GH4M_1383_MONOMER, Trad_1258, Trad_1259, Trad_1633, MetaCyc_GH4M_1659_MONOMER, Trad_1860, MetaCyc_GH4M_1886_MONOMER, Trad_0147, MetaCyc_GH4M_155_MONOMER, Trad_0742, MetaCyc_GH4M_759_MONOMER, Trad_2990, MetaCyc_GH4M_3043_MONOMER, Trad_0355, Trad_0356, Trad_0357, Trad_0358

Subsystem: Citrate cycle (TCA cycle)